Exchange/demand reaction in Escherichia coli BL21
Subsystem of AGORA2 Escherichia coli BL21, a genome-scale metabolic model of Escherichia coli BL21, version 2.01. It holds 574 reactions and 103 genes.

reaction | equation | compartment | EC | gene rule | PMID
DM_atp_c_: Demand for ATP, Cytosolic | ATP + H2O => ADP + H+ + phosphate | cytosol | - | - | -
dreplication: DNA replication | => DNA replication | cytosol | - | SR36_RS02205 and SR36_RS18510 and SR36_RS19095 and SR36_RS05630 and unknown gene and SR36_RS03085 and unknown genes and (SR36_RS18200 or SR36_RS20490) and SR36_RS06460 and SR36_RS18525 and SR36_RS11810 and SR36_RS14900 and unknown genes and SR36_RS18520 and SR36_RS00945 and SR36_RS15090 and SR36_RS10985 and SR36_RS14845 and SR36_RS19825 and unknown genes | -
pbiosynthesis: Protein biosynthesis | => Protein biosynthesis | cytosol | - | SR36_RS21235 and SR36_RS16185 and SR36_RS16315 and SR36_RS15890 and SR36_RS16270 and unknown gene and SR36_RS16300 and SR36_RS18055 and unknown gene and SR36_RS10395 and SR36_RS08625 and SR36_RS04755 and SR36_RS16295 and SR36_RS20090 and SR36_RS16460 and SR36_RS21225 and SR36_RS16280 and SR36_RS08630 and SR36_RS16240 and SR36_RS00965 and SR36_RS05580 and SR36_RS09510 and (SR36_RS01345 or SR36_RS19830) and (SR36_RS20865 or SR36_RS14035) and SR36_RS16320 and SR36_RS16305 and SR36_RS09460 and SR36_RS16685 and SR36_RS15685 and SR36_RS16230 and SR36_RS13095 and SR36_RS08645 and SR36_RS08655 and unknown gene and SR36_RS02475 and SR36_RS16455 and SR36_RS16265 and SR36_RS15585 and SR36_RS12820 and SR36_RS15085 and SR36_RS16285 and SR36_RS16275 and SR36_RS04565 and SR36_RS16340 and SR36_RS12805 and (SR36_RS01340 or SR36_RS16245) and SR36_RS16255 and SR36_RS08230 and SR36_RS16345 and SR36_RS11765 and SR36_RS16335 and SR36_RS18060 and SR36_RS16220 and SR36_RS18530 and SR36_RS16310 and SR36_RS16235 and SR36_RS15885 and SR36_RS20080 and SR36_RS08640 and SR36_RS17630 and SR36_RS21240 and SR36_RS21515 and SR36_RS16330 and SR36_RS16290 and SR36_RS15690 and SR36_RS00130 and unknown gene and SR36_RS03095 and SR36_RS16325 and SR36_RS00870 and SR36_RS16355 and SR36_RS12300 and SR36_RS00145 and SR36_RS16350 and SR36_RS17625 and SR36_RS16260 and SR36_RS20085 | -
rtranscription: RNA transcription | => RNA transcription | cytosol | - | SR36_RS20095 and unknown gene and SR36_RS15040 and SR36_RS16225 and SR36_RS20100 and SR36_RS15095 and SR36_RS12595 and unknown gene and SR36_RS15605 and SR36_RS18535 and SR36_RS12810 and unknown gene and SR36_RS11455 | -
Boundary reactions, cytosol, leaves the system: 4-Hydroxy-benzyl alcohol; 5-deoxyribose; 5-Methylthio-D-ribose; S-Adenosyl-4-methylthio-2-oxobutanoate; glycolaldehyde; Hydroquinone; Sodium; Biotin; 5-Deoxyadenosine; glycine betaine; KDO(2)-lipid IV(A) with laurate; [ThiS protein].
Boundary reactions, cytosol, both ways: 4,5-dihydroxy-2,3-pentanedione; Produced biomass; Peptidoglycan polymer (n-1 subunits); 5,6-Dimethylbenzimidazole; Sulfur; Thiocarboxy-[ThiS protein].
Boundary reactions, extracellular space, both ways: 1,5-Diaminopentane; 1-hydroxy S-ibuprofen; 1-hydroxy S-ibuprofen-glucuronide; 1-OH-midazolam-glucuronide; 1-OH-midazolam; 2-Dehydro-3-deoxy-D-gluconate; 2-Demethylmenaquinone 8; 2-hydroxy-atorvastatin-acid / ortho-hydroxy-atorvastatin acid; 2-hydroxy-atorvastatin-acyl-glucuronide; 2-hydroxy-atorvastatin-lactone / ortho-hydroxy-atorvastatin lactone; 2-hydroxy-atorvastatin-lactone-glucuronide; 2-hydroxy-S-ibuprofen; 2-hydroxy S-ibuprofen-glucuronide; 2-Oxobutanoate; 2-Hydroxycarbamazepine; 2-Hydroxy Carbamazepine Glucuronide; 2-Hydroxymetronidazole; 2-Hydroxymetronidazole Glucuronide; (3,4-dihydroxyphenyl)acetate; L-dopa; 3-hydroxy S-ibuprofen; 3-hydroxy S-ibuprofen-glucuronide; 3-Hydroxyphenylacetate; 3-methoxy-acetaminophen; 3-Hydroxycarbamazepine; 3-Hydroxy Carbamazepine Glucuronide; 3-Hydroxydesloratadine; 3-Hydroxydesloratadine Glucuronide; 3-Hydroxy N-Desethylamiodarone (3-Hydroxy_MDEA) (M8); 3-Hydroxy N-Desethylamiodarone Glucuronide (3-Hydroxy_MDEA_Glc) (M15); 3-Hydroxymorphinan; 3-Hydroxymorphinan O-Glucuronide; 4-Aminobutanoate; 4-Aminobenzoate; 4-Dehydroxytempol; 4-Dehydroxytempol 1-O-Glucuronide; 4-OH-midazolam-glucuronide; 4-Hydroxydiclofenac; 4-Hydroxydiclofenac Glucuronide; 4-Hydroxybenzyl Ketoprofen; 4-Hydroxybenzyl Ketoprofen Glucuronide; 4-Hydroxy Levamisole (M1); 4-Hydroxy Levamisole Glucuronide; 4-Hydroxymethamphetamine; 4-Hydroxymethamphetamine Glucuronide; 4-Hydroxypropanolol; 4-Hydroxypropranolol Glucuronide; 4-Hydroxytriazolam; 4-Hydroxy Triazolam Glucuronide; 4-Hydroxyvoriconazole; 4-Hydroxyvoriconazole Glucuronide; 4-OH-midazolam; 5-Aminosalicylic Acid (Mesalamine); 5-Fluorouracil; 5-Methyltetrahydrofolate; 5-Hydroxy-Sulfapyridine; 5-Hydroxy-Sulfapyridine-O-Glucuronide; 5-hydroxy-fluvastatin; 5-hydroxy-fluvastatin-glucuronide; 6-beta-OH-gliclazide; 6-beta-OH-gliclazide-glucuronide; 6-hydroxy-fluvastatin; 6-hydroxy-fluvastatin-glucuronide; 7-Aminoclonazepam; 7-beta-OH-gliclazide; 7-beta-OH-gliclazide-glucuronide; 7-Dehydrochenodeoxycholate; 3alpha,12alpha-Dihydroxy-7-oxo-5beta-cholanate; 7-hydroxy-Efavirenz; 7-hydroxy-Efavirenz Glucuronide; 8,14-Dihydroxyefavirenz; 8,14-Dihydroxyefavirenz Glucuronide; 8-hydroxy-Efavirenz; 8-hydroxy-Efavirenz Glucuronide; chenodeoxycholate; L-cysteate(1-); N-Hydroxylated Phenacetin; N-Hydroxylated Phenacetin Glucuronide; R-6-Hydroxywarfarin; R-6-Hydroxywarfarin Glucuronate; R-7-Hydroxywarfarin; R-7-Hydroxy Warfarin Glucuronate; R-8-Hydroxywarfarin; R-8-Hydroxywarfarin Glucuronate; S-4-Hydroxywarfarin; S-4-Hydroxywarfarin Glucuronate; S-6-Hydroxywarfarin; S-6-Hydroxywarfarin Glucuronate; Acetate; N-Acetyl-5-Aminosalicylic Acid; Acetyl 4-Aminobenzoylglycine; Acetyl 4-Aminobenzoylglycine Glucuronide; Acetoacetate; Acetaldehyde; N-acetyl-D-glucosamine; N-Acetylisoniazid; acetaminophen/ paracetamol; Acetaminophen Glucuronide; Acetaminophen glucuronide; Adenosine; Adenosylcobalamin; 2-Oxoglutarate; D-alanine; L-alanine; L-alanyl-L-aspartate; L-alanyl-L-glutamine; L-alanyl-L-glutamate; L-alanylglycine; L-alanyl-L-histidine; L-alanyl-L-leucine; L-alanyl-L-threonine; Allantoin; 4-Hydroxyalprazolam; 4-Hydroxyalprazolam Glucuronide; Alpha-Hydroxyalprazolam; Alpha-Hydroxyalprazolam Glucuronide; Desmethylalfentanil (AM14); Desmethylalfentanil Glucuronide (AM14 Glucuronide); AM1c (cyclosporine); AM1c-glucuronide (cyclosporine); N-(4-Hydroxyphenyl)Propanamide (AM5); N-(4-Hydroxyphenyl)Propanamide Glucuronide (AM5 Glucuronide); Desmethylnoralfentanil (AM6); Desmethylnoralfentanil Glucuronide (AM6 Glucuronide); Amiodarone; Carboxylamiodarone (M12); Carboxylamiodarone Glucuronide (M19); Amiodarone Glucuronide (M16); 4-Aminobenzoylglycine; 4-Aminobenzoylglycine Glucuronide; Oxidation Product Of M3 M6; Amantadine M6 Glucuronide; 7-Amino Nitrozepam; L-arabinose; Arbutin; L-arginine; L-asparagine; arsenite; arsenate; L-aspartate; atorvastatin-acid; atorvastatin-acyl-glucuronide / G2; atorvastatin-ether-glucuronide -G1; atorvastatin-lactone; atorvastatin-lactone-ether-glucuronide / G3; (Bis-(P-Hydroxyphenyl)-Pyridyl-2-Methane; Bis-(P-Hydroxy-Phenyl)-Pyridyl-2-Methane Glucuronide; BILR 355; BILR M10; BILR M12.
Boundary reactions, extracellular space, both ways: BILR M14; BILR M15; BILR M16; BILR M7; Bosentan; Bosentan Glucuronide; Biotin; Butyrate; butanesulfonate; benzoate; Benzoic Acid Glucuronide; Benzamide; calcium(2+); S-carboxy ibuprofen; S-carboxy ibuprofen glucuronide; Cob(I)alamin; Cob(II)alamin; Carbamazepine; Carbamazepine Glucuronide; Cadmium; CD6168; CD6168 Glucuronide; L-cysteinylglycine; Chloramphenicol; Chloramphenicol 3-Glucuronide; Choline; Cholate; Citrate; Chloride; Celecoxib; Carboxycelecoxib; Carboxycelecoxib Glucuronide; Celecoxib Glucuronide; Clopidogrel Carboxylic Acid; Clopidogrel Acyl-Beta-D-Glucuronide; Carbon dioxide; Co2+; L-Carnitine; cerivastatin-M1; cerivastatin-M23; cytosine; Cu2+; cerivastatin-M1-glucuronide; cerivastatin-M23-glucuronide; Cyanate; Cytidine; Clonazepam; Deaminated Amiodarone (M5); Deaminated Amiodarone Glucuronide (M14); 2-deoxyadenosine; Diclofenac; Diclofenac Acyl Glucuronide; Deoxycytidine; Di-N-Desethylamiodarone (DDEA); Di-N-Desethylamiodarone Glucuronide Conjugate (DDEA_Glc); Desmethylastemizole; Desmethylastemozole Glucuronide; Gemcitabine; 2,2-Difluorodeoxyuridine; Deoxyguanosine; 2,3-dihydroxicinnamic acid; 3-(2,3-Dihydroxyphenyl)propanoate; Digoxin; Digoxin 16-Glucuronide; Deoxyinosine; Deleobuvir; Deleobuvir Glucuronide; Dimethylamine; Dimethyl sulfide; Dimethyl sulfoxide; 5-O-Desmethyl Donepezil; 6-O-Desmethyldonepezil; Donepezil Metabolite M11; Donepezil Metabolite M12; Donepezil Metabolite M13; Donepezil Metabolite M14; Donepezil Metabolite M9; Etravarine Dihydroxylated (M4, M5, M6); Etravarine Dihydroxylated Glucuronide; Dihydroxyvoriconazole; Dihydroxyvoriconazole Glucuronide; Dopamine; 2-deoxy-D-ribose; Deoxyuridine; Dextrorphan; Dextrorphan O-Glucuronide; Efavirenz; Efavirenz Glucuronide; Eltrombopag; Eltrombopag Glucuronide (M2); Eltrombopag M3 (Glucuronide Conjugate); Eltrombopag M4 (Glucuronide Conjugate); Estradiol c; 17beta-estradiol 3-glucosiduronic acid; Estriol c; 16-Glucuronide-estriol; Estrone cytosol; estrone 3-glucosiduronic acid; Ethanolamine; ethanesulfonate; Ethanol; Ezetimibe; Ezetimibe Glucuronide; formaldehyde; 5-Fluorocytosine; Fe2+; Fe3+; Ferrichrome; Folate; Formate; D-Fructose; D-Fructuronate; L-Fucose 1-phosphate; Fumarate; fluvastatin; fluvstatin-glucuronide; des-isopropyl-dihydro-fluvastatin-tetranor; des-isopropyl-dihydro-fluvastatin-tetranor-glucuronide; D-Glucose 6-phosphate; D-Galactose; D-Galactarate; D-Galactonate; galactitol; D-Galacturonate; D-Glucosamine; gamma-butyrobetaine; glucuronide-conjugate of 3-methoxy-acetaminophen; D-glucose; D-gluconate; D-glucarate(2-); D-glucuronate; L-glutamine; Galantamine; Galantamine Glucuronide; L-glutamate; Glycine; Glycyl-L-asparagine; Glycyl-L-aspartate; glycine betaine; Glycerol; Glycerol 3-phosphate; glycolate; Gly-Cys; Glycyl-L-glutamine; Glycyl-L-glutamate; Glycylleucine; Glycyl-L-methionine; Glycylphenylalanine; Glycylproline; Glycyl-L-tyrosine.
Boundary reactions, extracellular space, both ways: Gemfibrozil; Gemfibrozil 1-O-Beta-Glucuronide; Gemfibrozil M1 (4-Ring Hydroxylated Metabolite); Gemfibrozil M2 (Benzyl Alcohol Metabolite); Gemfibrozil M3 (Benzoic Acid Metabolite); M3 Glucuronide; M2 Glucuronide; M1 Glucuronide; Guanosine; glucuronide-thiomethyl-acetaminophen conjugate; proton; Hydrogen; Water; Hexadecanoate (n-C16:0); hexanesulfonate; Hg2+; L-histidine; Hesperetin; Hesperetin 3,7-Diglucuronide; Hesperetin 3-O-Glucuronide (Aglycone Of Hesperidin); Hesperetin 3-O-Sulfate; Hesperetin 3-O-Glucuronide 7-Sulfate; Hesperetin 7-O-Glucuronide (Aglycone Of Hesperidin); Hesperetin 7-O-Sulfate; Hesperetin 7-O-Glucuronide 3-Sulfate; Hypoxanthine; ibuprofen-S; ibuprofen acyl glucuronide; L-Idonate; L-isoleucine; Indomethacin; Indomethacin Glucuronide; indole-3-acetate; Indole; Inosine; Indinavir; Indanyl Glucuronide M1; Isethionic acid; Isoniazid; Isosorbide 5-Mononitrate; Isosorbide 5-Mononitrate 2-Beta-D-Glucuronide; potassium; Ketoprofen (2-(3-Benzoylphenyl)Propionic Acid); Ketoprofen Glucuronide; D-lactate; L-lactate; Lactulose; Lactose; L-leucine; Losartan-E3174/ losartan-M6; Losartan; Losartan-N1-glucuronide; Losartan-M4 (glucuronide derivative); Losartan-N2-glucuronide / Losartan-M7; L-lysine; L-malate; Maltose; Maltohexaose; maltotriose; D-Mannose; D-Mannose 6-phosphate; mannotriose (beta-1,4); Midazolam; Midazolam Glucuronide; Midazolam-Glucuronide; Melibiose; methanol; D-Methionine; L-methionine; L-methionyl-L-alanine; L-methionine-R-sulfoxide; L-Methionine Sulfoxide; magnesium; Misonidazole; Misonidazole Glucuronide; Mn2+; D-Mannitol; 3-(n-Morpholino)Propanesulfonic Acid; Menaquinone 7; Menaquinone 8; Morphine; Morphine 3-Glucuronide; Morphine 6-Glucuronide; methanesulfonate; Metronidazole; Metronidazole Beta-D-Glucuronide; Sodium; Nicotinate; Nicotinamide; Nitrosochloramphenicol; Ammonium; NMN; Nitrite; Nitrate; Nisoldipine (M5); Nisoldipine (M5) Glucuronide; Norverapamil; Norverapamil Glucuronide; Nitrazepam, Benzalin, Neozepam; O2; octadecanoate (n-C18:0); O-Desmethylepigalantamine; O-Desmethylepigalantamine Glucuronide; O-Desmethylgalantamine; O-Desmethylgalantamine Glucuronide; Etravarine Monohydroxylated (M1, M2, M3); Etravarine Monohydroxylated Glucuronide (M7); P-Hydroxyphenobarbital; Phenobarbital O-Glucuronide; Ornithine; phenylacetate; Lead; p-Cresol; L-phenylalanine; Protoheme; p-hydroxyphenylpropionic acid; 3-(3-Hydroxyphenyl)Propionate Glucuronide; Phenacetin Glucuronide; hydrogenphosphate; Pimelate; (R)-Pantothenate; Propionate; Diphosphate; Phenylpropanoate; L-proline; Probenecid; Probenecid Acyl Beta-D-Glucuronide; Prontosil; Prontosil Glucuronide; Propranolol; Propranolol Glucuronide; Paroxetine Mi; Paroxetine Mii; Paroxetine Mii Glucuronide; Paroxetine Mi Glucuronide; Putrescine; pitavastatin; pitavastatin-glucuronide; pravastatin; pravastatin glucuronide; Pyridoxamine; Pyridoxal; Pyridoxine; R406; Lactam N-Glucuronide Of R406; R529; Glucuronide R529; R788 (Fostamatinib); Regorafenib; regorafenib-N-ß-glucuronide.
Boundary reactions, extracellular space, both ways: Repaglinide; Repaglinide Acyl-Beta-D-Glucuronide; D-ribose; Riboflavin; L-Rhamnose; SKF 104557 (N-Despropyl Ropinirole); SKF 104557 Carbamyl Glucuronide; SKF 96990; SKF 96990 Glucuronide; Hydroxy Ropinirole; SKF 89124 Glucuronide; rosuvastatin; rosuvastatin-glucuronide; Salicin; Sb-611855 (Intermediate Of M3); Sb_Y (Intermediate Of M4); D-glucitol; SCH 488128; SCH 57871; SCH 57871 Glucuronide; selenate; selenite; D-serine; L-serine; Nw 1689 (N-Dealkylated Safinamide); Nw 1689 Acyl Glucuronide; Sulfathiazole; Sulfathiazole Glucuronide; Siroheme; simvastatin-acyl-glucuronide; 2-Sulfamoylacetylphenol; 2-Sulfamoylacetylphenol Glucuronide; simvastatin dihydroxy acid form; SN-38; SN38 glucuronide; sulfate; Spermidine; Sulfinpyrazone; Sulfinpyrazone Glucuronide; Sulfinpyrazone Sulfone; Sulfinpyrazone Sulfone Glucuronide; Sitagliptin; Sitagliptin M3 (Ether Glucuronide Conjugate Of A Hydroxylated Derivative); Sitagliptin M4 (N-Carbomyl Glucuronide Conjugate); Succinate; Sucrose; sulfoacetate; D-Tagaturonate; N-(2-Methyl-3-Chlorophenyl)-Anthranilic Acid; Taurine; Troglitazone; Troglitazone Glucuronide; 5,6,7,8-Tetrahydrofolate; Thiamin; L-threonine; thiomethyl-sulphoxide-conjugate-acetaminophen; Thymidine; Tolfenamic Acid; Tolfenamic Acid 1A; Tolfenamic Acid 1B; Tolfenamic Acid 1X; Tolfenamic Acid 2; Tolfenamic Acid 2A; Tolfenamic Acid 3; Tolfenamic Acid 4; N-(2-Hydroxymethyl-3-Chlorophenyl)-Anthranilic Acid; N-(2-Hydroxymethyl-3-Chloro-4-Hydroxyphenyl)-Anthranilic Acid; N-(2-Formyl-3-Chlorophenyl) Anthranilic Acid; N-(2-Methyl-3- Chloro-4-Hydroxyphenyl)-Anthranilic Acid; Tolfenamic Acid M4A; N-(2-Methyl-3-Chloro-5-Hydroxyphenyl)-Anthranilic Acid; Tolfenamic Acid M5A; Tolfenamic Acid M5B; N-(2-Carboxy-3-Chlorophenyl)-Anthranilic Acid; N-(2-Methyl-3-Chloro-4-Metoxyphenyl)-Anthranilic Acid; Telmisartan; Telmisartan Glucuronide; trimethylamine; thiomethyl-conjugate-acetaminophen; Trimethylamine N-oxide; Tolcapone; Tolcapone N-Acetyl Amino Metabolite; Tolcapone N-Acetyl Amino Glucuronide; Tolcapone Amine Derivative; Tolcapone Amine Glucuronide; Tolcapone 3-Beta-D-Glucuronide; Tempol 1-O-Glucuronide And 4-O-Glucoside; Tempol 4-O-Glucoside; Tempol 4-O-Glucuronide; Tempol Hydroxylamine; Trehalose; L-tryptophan; thiomethyl-sulphoxide-acetaminophen-glucuronide; thiosulfate(2-); tetradecanoate (n-C14:0); L-tyrosine; uracil; Uridine; L-valine; Xanthine; aldehydo-D-xylose; Zinc.